One subsystem of 861.5 (emmamglass/PATHGENN), a genome-scale metabolic model of Fusobacterium ulcerans: 4 reactions and 17 genes.
The model file names no subsystems; reactions are grouped by the subsystem or pathway that their identifiers have in BiGG, VMH, KEGG or MetaCyc, so a group may be only a fragment of its pathway.
Identifiers like abae:CL176_00560 are KEGG genes, often of other species, which seem to stand in for this genome's matching genes.

reaction | equation | compartment | EC | gene rule | PMID
Complex_II | Succinate + Q ⇌ Fumarate + QH2 | cytosol | 1.3.5.1 | abae:CL176_00560 or ful:C4N20_04560 or cpaf:C6V80_06020 or ful:C4N20_15530 or dau:Daud_1249 or ful:C4N20_05175 or caba:SBC2_75270 or cts:Ctha_1260 or cpy:Cphy_3299 or bcir:C2I06_14410 or lng:BSQ50_03445 or fva:FV113G1_03730 or ful:C4N20_15535 or bbm:BN115_1558 | -
Fumarate Hydratase | L-Malate ⇌ H2O + Fumarate | cytosol | 4.2.1.2 | ful:C4N20_15400 or ful:C4N20_15405 | -
Aconitate Hydratase | Citrate ⇌ H2O + cis-Aconitate | cytosol | 4.2.1.3, 4.2.1.4 | hyf:DTO96_101282 | -
Aconitate Hydratase, Cytoplasmic, Putative / Citrate Hydro-Lyase/Aconitase, Putative | cis-Aconitate + H2O ⇌ Isocitrate | cytosol | 4.2.1.3 | hyf:DTO96_101282 | -

Subsystem: Citrate cycle (TCA cycle)